AGORA2 Enterococcus faecalis TX0860: Sulfur metabolism
Organism: Enterococcus faecalis TX0860
6 reactions and 14 genes.

reaction | equation | compartment | EC | gene rule | PMID
S-Alkyl-L-cysteine S-oxide alkyl-sulfenate-lyase | S-Alkyl-L-cysteine S-oxide ⇌ 2-aminoacrylic acid + Alkyl sulfenate | cytosol | - | HMPREF9515_RS07800 or HMPREF9515_RS13960 | -
thiol-containing-reductant:hydroperoxide oxidoreductase | 2 Aryl thiol + Hydroperoxide ⇌ H2O + alcohol + Oxidized thiol-containing reductant (R-S-S-R) | cytosol | - | WP_002386234.1 or WP_002356396.1 | -
2-mercaptoethanesulfonate,acetoacetate:NADP+ oxidoreductase | Acetoacetate + Coenzyme M + NADP+ ⇌ CO2 + NADPH + 2-(2-Oxopropylthio)ethanesulfonate | cytosol | - | WP_002404505.1 | -
S-Methyl-3-phospho-1-thio-D-glycerate phosphohydrolase | H2O + S-Methyl-3-phospho-1-thio-D-glycerate ⇌ H+ + S-Methyl-1-thio-D-glycerate + phosphate | cytosol | - | HMPREF9515_RS07900 | -
Thioredoxin reductase (EC 1.8.1.9) | H+ + NADPH + Oxidized thioredoxin ⇌ NADP+ + Reduced thioredoxin | cytosol | 1.8.1.9 | HMPREF9515_RS07815 or HMPREF9515_RS10795 or WP_002359449.1 | -
Thiosulfate thiol sulfurtransferase | 2 Reduced glutathione + thiosulfate(2-) ⇌ Oxidized glutathione + Hydrogen sulfide + Sulfite | cytosol | - | WP_002360008.1 or WP_002376739.1 or WP_002360007.1 or HMPREF9515_RS17885 or HMPREF9515_RS04010 | -

Genes: HMPREF9515_RS07800, HMPREF9515_RS13960, WP_002386234.1, WP_002356396.1, WP_002404505.1, HMPREF9515_RS07900, HMPREF9515_RS07815, HMPREF9515_RS10795, WP_002359449.1, WP_002360008.1, WP_002376739.1, WP_002360007.1, HMPREF9515_RS17885, HMPREF9515_RS04010